1261058.4 (emmamglass/bacterialvaginosis_interactions): Propanoate metabolism
Organism: Gardnerella vaginalis JCP7276
5 reactions and 6 genes.
The model file names no subsystems; reactions are grouped by the subsystem or pathway that their identifiers have in BiGG, VMH, KEGG or MetaCyc, so a group may be only a fragment of its pathway.
The model names genes by KEGG entries, such as gvh:HMPREF9231_0845. These are probably homologs, not this organism's own genes.

1. 2-Hydroxybutyrate:NAD+ oxidoreductase, EC 1.1.1.27
   2-Hydroxybutyrate + NAD ⇌ 2-Oxobutyrate + NADH + H+  (cytosol)
   Genes: gvh:HMPREF9231_0845 or gvg:HMPREF0421_20527

2. 2-Oxobutanoate formate lyase, EC 2.3.1.-, 2.3.1.54
   CoA + 2-Oxobutyrate ⇌ Formate + Propionyl-CoA  (cytosol)
   Genes: gvg:HMPREF0421_20633

3. PTAALT-RXN, EC 2.3.1.-, 2.3.1.222, 2.3.1.8
   Propionyl-CoA + Phosphate ⇌ Propionyl phosphate + CoA  (cytosol)
   Genes: gvg:HMPREF0421_20575

4. ATP:propanoate phosphotransferase, EC 2.7.2.1, 2.7.2.15
   Propionate + ATP ⇌ ADP + Propionyl phosphate  (cytosol)
   Genes: gvg:HMPREF0421_20574

5. Propane-1,2-diol:NAD+ oxidoreductase, EC 1.1.1.77
   1,2-Propanediol + NAD ⇌ NADH + H+ + L-Lactaldehyde  (cytosol)
   Genes: gvh:HMPREF9231_0868

Genes: gvg:HMPREF0421_20575, gvh:HMPREF9231_0845, gvg:HMPREF0421_20527, gvg:HMPREF0421_20574, gvg:HMPREF0421_20633, gvh:HMPREF9231_0868